One subsystem of The Consensus Genome-Scale Metabolic Model of Yeast (hongzhonglu/digital_cell_course), a genome-scale metabolic model of Saccharomyces cerevisiae S288C: 11 reactions and 6 genes.

- 5,10-methylenetetrahydrofolate + H+ + NADPH => 5-methyltetrahydrofolate + NADP(+) in the cytoplasm. 5,10-methylenetetrahydrofolate reductase (NADPH) (EC 1.5.1.20), encoded by MET13 or MET12. PMID 21623372. model.S(601,63) curated (PR #222)
- 5,10-methylenetetrahydrofolate + NADP(+) <=> 5,10-methenyl-THF + NADPH in the cytoplasm. methylenetetrahydrofolate dehydrogenase (NADP) (EC 1.5.1.5, 3.5.4.9, 6.3.4.3), encoded by ADE3.
- 5,10-methenyl-THF + H2O <=> 10-formyl-THF + H+ in the cytoplasm. methenyltetrahydrofolate cyclohydrolase (EC 1.5.1.5, 3.5.4.9, 6.3.4.3), encoded by ADE3.
- ATP + formate + THF <=> 10-formyl-THF + ADP + phosphate in the cytoplasm. formate-tetrahydrofolate ligase (EC 1.5.1.5, 3.5.4.9, 6.3.4.3), encoded by ADE3. PMID 10871621, 1916088, 8852837.
- 5-formyltetrahydrofolic acid + ATP => 5,10-methenyl-THF + ADP + phosphate in the cytoplasm. 5-formethyltetrahydrofolate cyclo-ligase (EC 6.3.3.2), encoded by FAU1.
- ATP + formate + THF <=> 10-formyl-THF + ADP + phosphate in the mitochondrion. formate-tetrahydrofolate ligase (EC 1.5.1.5, 3.5.4.9, 6.3.4.3), encoded by MIS1. PMID 10871621, 1916088, 8852837.
- 5,10-methenyl-THF + H2O <=> 10-formyl-THF + H+ in the mitochondrion. methenyltetrahydrifikate cyclohydrolase (EC 1.5.1.5, 3.5.4.9, 6.3.4.3), encoded by MIS1.
- 5,10-methylenetetrahydrofolate + NAD => 5,10-methenyl-THF + NADH in the cytoplasm. methylenetetrahydrofolate dehydrogenase (NAD) (EC 1.5.1.15), encoded by MTD1.
- 5,10-methylenetetrahydrofolate + NADP(+) <=> 5,10-methenyl-THF + NADPH in the mitochondrion. methylenetetrahydrofolate dehydrogenase (NADP) (EC 1.5.1.5, 3.5.4.9, 6.3.4.3), encoded by MIS1. PMID 10871621, 1916088, 8852837.
- 5-formyltetrahydrofolic acid + ATP => 5,10-methenyl-THF + ADP + phosphate in the mitochondrion. 5-formethyltetrahydrofolate cyclo-ligase, encoded by FAU1.
- 5-formyltetrahydrofolic acid + ATP + H2O => 10-formyl-THF + ADP + H+ + phosphate in the cytoplasm. 5-formyltetrahydrofolate:10-formyltetrahydrofolate isomerase, encoded by FAU1.

Subsystem: One carbon pool by folate